One subsystem of AGORA2 Helicobacter pylori UM018, a genome-scale metabolic model of Helicobacter pylori UM018, version 2.01: 11 reactions and 7 genes.
Reactions are grouped by the subsystem they have in other AGORA2 strains.

1. adenylsuccinate lyase, EC 4.3.2.2
   N6-(1,2-Dicarboxyethyl)-AMP ⇌ AMP + Fumarate  (cytoplasm)
   Genes: H264_RS0105825 or WP_024113742.1 or H264_RS0105825 or WP_024113742.1

2. adenylosuccinate lyase, EC 4.3.2.2
   (S)-2-[5-Amino-1-(5-phospho-D-ribosyl)imidazole-4-carboxamido]succinate ⇌ 5-Amino-1-(5-Phospho-D-ribosyl)imidazole-4-carboxamide + Fumarate  (cytoplasm)
   Genes: WP_024113742.1 or H264_RS0105825 or H264_RS0105825 or WP_024113742.1

3. Phosphoribosylaminoimidazolecarboxamide Formyltransferase, EC 2.1.2.3
   10-Formyltetrahydrofolate + 5-Amino-1-(5-Phospho-D-ribosyl)imidazole-4-carboxamide ⇌ 5-Formamido-1-(5-phospho-D-ribosyl)imidazole-4-carboxamide + 5,6,7,8-Tetrahydrofolate  (cytoplasm)

4. IMP Cyclohydrolase, EC 2.1.2.3, 3.5.4.10
   Water + IMP ⇌ 5-Formamido-1-(5-phospho-D-ribosyl)imidazole-4-carboxamide  (cytoplasm)

5. Glutamine Phosphoribosyldiphosphate Amidotransferase, EC 2.4.2.14
   L-glutamine + Water + 5-Phospho-alpha-D-ribose 1-diphosphate → L-glutamate + Diphosphate + 5-Phospho-beta-D-ribosylamine  (cytoplasm)
   Genes: WP_024113322.1 or H264_RS0100875 or WP_024113034.1

6. phosphoribosylglycinamide synthetase, EC 6.3.4.13
   ATP + Glycine + 5-Phospho-beta-D-ribosylamine → ADP + N1-(5-Phospho-D-ribosyl)glycinamide + proton + hydrogenphosphate  (cytoplasm)
   Genes: 1287061.3.1033.peg

7. phosphoribosylglycinamide formyltransferase, irreversible, EC 2.1.2.2
   10-Formyltetrahydrofolate + N1-(5-Phospho-D-ribosyl)glycinamide → N2-Formyl-N1-(5-phospho-D-ribosyl)glycinamide + proton + 5,6,7,8-Tetrahydrofolate  (cytoplasm)

8. Phosphoribosylformylglycinamidine Synthase, EC 6.3.5.3
   ATP + N2-Formyl-N1-(5-phospho-D-ribosyl)glycinamide + L-glutamine + Water → ADP + 2-(Formamido)-N1-(5-phospho-D-ribosyl)acetamidine + L-glutamate + proton + hydrogenphosphate  (cytoplasm)

9. phosphoribosylaminoimidazole synthase, EC 6.3.3.1
   ATP + 2-(Formamido)-N1-(5-phospho-D-ribosyl)acetamidine → ADP + 5-amino-1-(5-phospho-D-ribosyl)imidazole + 2 proton + hydrogenphosphate  (cytoplasm)
   Genes: 1287061.3.1128_11.peg

10. Phosphoribosylaminoimidazole carboxylase, EC 4.1.1.21
   5-amino-1-(5-phospho-D-ribosyl)imidazole + ATP + Bicarbonate → 5-amino-1-(5-phospho-D-ribosyl)imidazole-4-carboxylate + ADP + proton + hydrogenphosphate  (cytoplasm)

11. phosphoribosylaminoimidazolesuccinocarboxamide synthase, EC 6.3.2.6
   5-amino-1-(5-phospho-D-ribosyl)imidazole-4-carboxylate + L-aspartate + ATP → (S)-2-[5-Amino-1-(5-phospho-D-ribosyl)imidazole-4-carboxamido]succinate + ADP + proton + hydrogenphosphate  (cytoplasm)

Subsystem: Purine synthesis